One subsystem of Results_151015_negative_control_0.25_iMM904_NADcorrected_1127_FTHFLm_YPD_g_m_n_c (tlawrence3/Tasmanian-Devil), a genome-scale metabolic model of Saccharomyces cerevisiae S288C: 16 reactions and 7 genes.
The model file names no subsystems; reactions are grouped by the subsystem or pathway that their identifiers have in BiGG, VMH, KEGG or MetaCyc, so a group may be only a fragment of its pathway.

- chorismate -> 4_Hydroxybenzoate + Pyruvate in the cytosol. Chorismate pyruvate lyase (EC 4.1.3.40), no gene assigned.
- Dihydropteroate + L_Glutamate -> 7 8 Dihydrofolate in the cytosol. Dihydrofolate synthase (EC 6.3.2.12, 6.3.2.17), no gene assigned.
- 2 Amino 4 hydroxy 6 erythro 1 2 3 trihydroxypropyl dihydropteridine triphosphate -> Dihydroneopterin_monophosphate in the cytosol. Dihydroneopterin triphosphate pyrophosphatase (EC 3.6.1.67), no gene assigned.
- 4 Methyl 5 2 hydroxyethyl thiazole -> 4 Methyl 5 2 phosphoethyl thiazole in the cytosol. Hydroxyethylthiazole kinase (EC 2.7.1.50), encoded by THI6.
- 2 Methyl 4 amino 5 hydroxymethylpyrimidine diphosphate + 4 Methyl 5 2 phosphoethyl thiazole -> Thiamin_monophosphate in the cytosol. Thiamine-phosphate diphosphorylase (EC 2.5.1.3), encoded by THI6.
- 4 Amino 5 hydroxymethyl 2 methylpyrimidine -> 4 Amino 2 methyl 5 phosphomethylpyrimidine in the cytosol. Hydroxymethylpyrimidine kinase (ATP) (EC 2.7.1.49), encoded by THI20 or THI21 or THI22.
- 4 Amino 2 methyl 5 phosphomethylpyrimidine -> 2 Methyl 4 amino 5 hydroxymethylpyrimidine diphosphate in the cytosol. Phosphomethylpyrimidine kinase (EC 2.7.4.7), encoded by THI20 or THI21.
- NAD+ -> NADP+ in the cytosol. NAD kinase (EC 2.7.1.23), encoded by UTR1 or YEF1 or POS5.
- NADP+ -> NAD+ in the cytosol. NADP phosphatase (EC 3.1.3.-, 3.1.3.1, 3.1.3.2), no gene assigned.
- 5 Amino 6 5 phosphoribitylamino uracil -> 4 1 D Ribitylamino 5 aminouracil in the cytosol. Pyrimidine phosphatase (EC 3.1.3.-, 3.1.3.104), no gene assigned.
- D 4 Phosphopantothenate + L_Cysteine -> N R 4 Phosphopantothenoyl L cysteine in the cytosol. Phosphopantothenate-cysteine ligase (EC 6.3.2.5), no gene assigned.
- N R 4 Phosphopantothenoyl L cysteine -> CO2 + Pantetheine 4 phosphate in the cytosol. Phosphopantothenoylcysteine decarboxylase (EC 4.1.1.36), no gene assigned.
- AMP + Pantetheine 4 phosphate -> Dephospho_CoA in the cytosol. Pantetheine-phosphate adenylyltransferase (EC 2.7.7.3), no gene assigned.
- Dephospho_CoA -> Coenzyme_A in the cytosol. Dephospho-CoA kinase (EC 2.7.1.24), no gene assigned.
- Pyridoxamine 5 phosphate -> Pyridoxamine in the cytosol. Hypothetical enyme (EC 3.1.3.74), no gene assigned.
- Pyridoxamine -> Pyridoxamine 5 phosphate in the cytosol. Pyridoxamine kinase (EC 2.7.1.35), no gene assigned.

Genes: THI6, THI20, THI21, THI22, UTR1, YEF1, POS5

Subsystem: Cofactor and Prosthetic Group Biosynthesis